Amino sugar and nucleotide sugar metabolism in Helicobacter pylori (strain PeCan4)
Subsystem of Path2Models BMID000000140440, a genome-scale metabolic model of Helicobacter pylori (strain PeCan4). It holds 31 reactions and 33 genes.
The model assigns no subsystems; reactions are grouped by the KEGG pathway of their KEGG reaction, so a group may be only a fragment of its pathway. Arrows are two-way because the pipeline did not curate directions.

reaction | equation | compartment | EC | gene rule | PMID
MNXR4351_i: D-mannose 6-phosphate 1,6-phosphomutase | alpha-D-mannose 1-phosphate(2-) <=> D-mannopyranose 6-phosphate(2-) | intracellular | 5.4.2.8 | HPPC_06270 or MetaCyc_GH9T_1235_MONOMER | -
MNXR35641_i: D-mannose-6-phosphate aldose-ketose-isomerase | beta-D-fructofuranose 6-phosphate(2-) <=> D-mannopyranose 6-phosphate(2-) | intracellular | 5.3.1.8 | MetaCyc_GH9T_43_MONOMER | -
MNXR2597_i: GDP-L-fucose:NADP+ 4-oxidoreductase (3,5-epimerizing) | H(+) + GDP-4-dehydro-6-deoxy-alpha-D-mannose(2-) + NADPH <=> GDP-beta-L-fucose(2-) + NADP(+) | intracellular | 1.1.1.271 | HPPC_00210 | -
MNXR55988_i: UDP-N-acetylmuramate:NADP+ oxidoreductase | H(+) + UDP-N-acetyl-3-O-(1-carboxylatovinyl)-alpha-D-glucosamine + NADPH <=> NADP(+) + UDP-N-acetyl-alpha-D-muramate | intracellular | 1.1.1.158 | HPPC_06900 or MetaCyc_GH9T_1363_MONOMER | -
MNXR56251_i: UDP-N-acetylmuramate:NADP+ oxidoreductase | H(+) + NADH(2-) + UDP-N-acetyl-3-O-(1-carboxylatovinyl)-alpha-D-glucosamine <=> UDP-N-acetyl-alpha-D-muramate + NAD(+) | intracellular | 1.1.1.158 | HPPC_06900 | -
MNXR61390_i: UDP-N-acetyl-2-amino-2-deoxy-alpha-D-glucuronate:NAD+ 3-oxidoreductase | H(+) + NADH(2-) + UDP-2-acetamido-2-deoxy-alpha-D-ribo-hex-3-uluronate <=> UDP-N-2-acetamido-2-deoxy-alpha-D-glucuronate + NAD(+) | intracellular | 1.1.1.-, 1.1.1.335 | HPPC_03400 | -
MNXR5228_i: R07658 | NAD(+) + UDP-alpha-D-glucuronate(3-) <=> NADH(2-) + CO(2) + UDP-beta-L-threo-pentopyranos-4-ulose(2-) | intracellular | 1.1.1.305 | - | -
MNXR32552_i: R07659 | UDP-4-amino-4-deoxy-beta-L-arabinose + 2-oxoglutarate <=> UDP-beta-L-threo-pentopyranos-4-ulose(2-) + L-glutamate | intracellular | 2.6.1.87 | MetaCyc_GH9T_1031_MONOMER | -
MNXR37162_i: L-glutamine:D-fructose-6-phosphate isomerase (deaminating) | L-glutamine zwitterion + beta-D-fructofuranose 6-phosphate(2-) <=> 2-ammonio-2-deoxy-D-glucopyranose 6-phosphate(1-) + L-glutamate | intracellular | 2.6.1.16 | HPPC_07500 or HPPC_06190 or MetaCyc_GH9T_1485_MONOMER | -
MNXR4183_i: D-Glucosamine 1-phosphate 1,6-phosphomutase | alpha-D-glucosamine 1-phosphate(1-) <=> 2-ammonio-2-deoxy-D-glucopyranose 6-phosphate(1-) | intracellular | 5.4.2.10, 5.4.2.2 | HPPC_00380 or MetaCyc_GH9T_69_MONOMER | -
MNXR37125_i: D-glucosamine-6-phosphate aminohydrolase (ketol isomerizing) | H2O + 2-ammonio-2-deoxy-D-glucopyranose 6-phosphate(1-) <=> NH4(+) + beta-D-fructofuranose 6-phosphate(2-) | intracellular | 3.5.99.6 | HPPC_06190 or HPPC_07500 | -
MNXR35757_i: alpha-D-Glucose 6-phosphate ketol-isomerase | beta-D-fructofuranose 6-phosphate(2-) <=> alpha-D-glucose 6-phosphate(2-) | intracellular | 5.3.1.9 | HPPC_05680 or MetaCyc_GH9T_1111_MONOMER | -
MNXR34277_i: alpha-D-Glucose 1-phosphate 1,6-phosphomutase | alpha-D-glucose 6-phosphate(2-) <=> alpha-D-glucose 1-phosphate(2-) | intracellular | 5.4.2.10, 5.4.2.2, 5.4.2.5, 5.4.2.6, 5.4.2.8 | HPPC_06270 | -
MNXR37123_i: UTP:alpha-D-glucose-1-phosphate uridylyltransferase | H(+) + diphosphate(3-) + UDP-D-glucose(2-) <=> H(+) + UTP (3-) + alpha-D-glucose 1-phosphate(2-) | intracellular | 2.7.7.9 | HPPC_03560 or MetaCyc_GH9T_689_MONOMER | -
MNXR5200_i: UTP:N-acetyl-alpha-D-glucosamine-1-phosphate uridylyltransferase | H(+) + diphosphate(3-) + UDP-N-acetyl-alpha-D-glucosamine(2-) <=> H(+) + UTP (3-) + N-acetyl-alpha-D-glucosamine 1-phosphate(2-) | intracellular | 2.7.7.23 | HPPC_03380 or MetaCyc_GH9T_653_MONOMER | -
MNXR2417_i: Acetyl-CoA:D-glucosamine-1-phosphate N-acetyltransferase | H(+) + CoA + N-acetyl-alpha-D-glucosamine 1-phosphate(2-) <=> acetyl-CoA(4-) + alpha-D-glucosamine 1-phosphate(1-) | intracellular | 2.3.1.157 | HPPC_03380 or MetaCyc_GH9T_653_MONOMER | -
MNXR61241_i: acetyl-CoA:UDP-4-amino-4,6-dideoxy-N-acetyl-beta-L-altrosamine 4-N-acetyltransferase | H(+) + CoA + UDP-2,4-diacetamido-2,4,6-trideoxy-beta-L-altrose <=> acetyl-CoA(4-) + UDP-4-amino-4,6-dideoxy-N-acetyl-beta-L-altrosamine | intracellular | 2.3.1.202 | HPPC_01660 | -
MNXR61237_i: UDP-4-amino-4,6-dideoxy-N-acetyl-beta-L-altrosamine:2-oxoglutarate aminotransferase | 2-oxoglutarate + UDP-4-amino-4,6-dideoxy-N-acetyl-beta-L-altrosamine <=> UDP-2-acetamido-2,6-dideoxy-beta-L-arabino-hex-4-ulose + L-glutamate | intracellular | 2.6.1.92 | HPPC_05285 | -
MNXR13250_i: UDP-N-acetylglucosamine hydro-lyase (inverting; UDP-2-acetamido-2,6-dideoxy-beta-L-arabino-hexos-4-ulose-forming) | UDP-N-acetyl-alpha-D-glucosamine(2-) <=> UDP-2-acetamido-2,6-dideoxy-beta-L-arabino-hex-4-ulose + H2O | intracellular | 4.2.1.115 | HPPC_04255 | -
MNXR14890_i: ATP:alpha-D-glucose 6-phosphotransferase | H(+) + alpha-D-glucose 6-phosphate(2-) + ADP <=> ATP + alpha-D-glucose | intracellular | 2.7.1.1, 2.7.1.2 | HPPC_05355 | -
MNXR14977_i: Polyphosphate:D-glucose 6-phosphotransferase | an oligophosphate + alpha-D-glucose <=> an oligophosphate + alpha-D-glucose 6-phosphate(2-) | intracellular | 2.7.1.63 | HPPC_05355 | -
MNXR2783_i: GDP-mannose 4,6-hydro-lyase (GDP-4-dehydro-6-deoxy-D-mannose-forming) | H2O + GDP-4-dehydro-6-deoxy-alpha-D-mannose(2-) <=> GDP-alpha-D-mannose | intracellular | 4.2.1.47 | HPPC_00205 or MetaCyc_GH9T_44_MONOMER | -
MNXR3412_i: GTP:alpha-D-mannose-1-phosphate guanylyltransferase | H(+) + GTP + alpha-D-mannose 1-phosphate(2-) <=> diphosphate(3-) + GDP-alpha-D-mannose | intracellular | 2.7.7.13 | MetaCyc_GH9T_43_MONOMER | -
MNXR1223_i: CTP:N-acetylneuraminate cytidylyltransferase | H(+) + diphosphate(3-) + CMP-N-acetyl-beta-neuraminate <=> N-acetylneuraminate + CTP(3-) | intracellular | 2.7.7.43 | HPPC_01650 or HPPC_01655 | -
MNXR15600_i: CTP:N-glycoloylneuraminate cytidylyltransferase | H(+) + diphosphate(3-) + CMP-N-glycoloyl-beta-neuraminate(2-) <=> N-glycoloylneuraminate + CTP(3-) | intracellular | 2.7.7.43 | HPPC_01650 or HPPC_01655 | -
MNXR55998_i: UDP-glucose 4-epimerase | UDP-D-glucose(2-) <=> UDP-alpha-D-galactose | intracellular | 5.1.3.2 | HPPC_05310 or MetaCyc_GH9T_1037_MONOMER | -
MNXR55980_i: Phosphoenolpyruvate:UDP-N-acetyl-D-glucosamine 1-carboxyvinyl-transferase | UDP-N-acetyl-alpha-D-glucosamine(2-) + phosphoenolpyruvate <=> UDP-N-acetyl-3-O-(1-carboxylatovinyl)-alpha-D-glucosamine + phosphate | intracellular | 2.5.1.7 | HPPC_03550 or MetaCyc_GH9T_687_MONOMER | -
MNXR19043_i: phosphoenolpyruvate:2,4-bis(acetylamino)-2,4,6-trideoxy-beta-L-altropyranose transferase (phosphate-hydrolysing, 2,7-acetylamino-transfering, 2-carboxy-2-oxoethyl-forming) | H2O + 2,4-diacetamido-2,4,6-trideoxy-beta-L-altrose + phosphoenolpyruvate <=> pseudaminate + phosphate | intracellular | 2.5.1.97 | HPPC_00900 | -
MNXR5267_i: R07660 | H(+) + UDP-4-deoxy-4-formamido-beta-L-arabinose + (6S)-5,6,7,8-tetrahydrofolate <=> UDP-4-amino-4-deoxy-beta-L-arabinose + 10-formyltetrahydrofolate(2-) | intracellular | 2.1.2.13 | - | -
MNXR54955_i: phosphoenolpyruvate:N-acetyl-D-mannosamine-6-phosphate C-(1-carboxyvinyl)transferase (phosphate-hydrolysing, 2-carboxy-2-oxoethyl-forming) | N-acetyl-D-mannosamine-6-phosphate + H2O + phosphoenolpyruvate <=> N-acetylneuraminate-9-phosphate + phosphate | intracellular | 2.5.1.56, 2.5.1.57 | MetaCyc_GH9T_171_MONOMER | -
MNXR55977_i: UDP-N-acetyl-D-glucosamine 2-epimerase | H2O + UDP-N-acetyl-alpha-D-glucosamine(2-) <=> H(+) + UDP + N-acetyl-alpha-D-mannosamine | intracellular | 3.2.1.-, 3.2.1.183, 5.1.3.14 | - | -